D-galactose degradation I (Leloir pathway) in Diaphorobacter nitroreducens
Subsystem of Diaphorobacter-nitroreducens (paromita98/RECONSTRUCTION-OF-GENOME-SCALE-METABOLIC-MODEL), a genome-scale metabolic model of Diaphorobacter nitroreducens. It holds 10 reactions and 1 gene.

- UDP-glucose <-> UDP-galactose in the cytosol. UDPglucose 4-epimerase (EC 5.1.3.2), encoded by NZ_CP016278_1_2403929_2402934.
- UDP-N-acetylglucosamine <-> UDP-N-acetyl-D-galactosamine in the cytosol. UDP-N-acetyl-D-glucosamine 4-epimerase (EC 5.1.3.2), encoded by NZ_CP016278_1_2403929_2402934.
- Glucose-1-phosphate <-> D-glucose-6-phosphate in the cytosol. alpha-D-Glucose 1-phosphate 1,6-phosphomutase (EC 5.4.2.2, 2.7.5.1), no gene assigned.
- Ribose 1-phosphate <-> ribose-5-phosphate in the cytosol. D-Ribose 1,5-phosphomutase (EC 5.4.2.2, 2.7.5.1), no gene assigned.
- D-Glucose <-> beta-D-Glucose in the cytosol. D-glucose 1-epimerase (EC 5.1.3.3), no gene assigned.
- dTDPglucose <-> dTDP-galactose in the cytosol. dTDPglucose 4-epimerase (EC 5.1.3.2), encoded by NZ_CP016278_1_2403929_2402934.
- alpha-D-Hexose 1-phosphate <-> alpha-D-Hexose 6-phosphate in the cytosol. alpha-D-Hexose 1-phosphate 1,6-phosphomutase (EC 5.4.2.2, 2.7.5.1), no gene assigned.
- beta D-Galactose <-> Galactose in the cytosol. aldose-1-epimerase (EC 5.1.3.3), no gene assigned.
- Glucose-1-phosphate <-> beta-D-Glucose 6-phosphate in the cytosol. alpha-D-glucose 1,6-phosphomutase (EC 5.4.2.2, 2.7.5.1), no gene assigned.
- Ribose 1-phosphate <-> alpha-D-Ribose 5-phosphate in the cytosol. D-Ribose 1,5-phosphomutase (EC 5.4.2.2, 2.7.5.1), no gene assigned.